One subsystem of (iAF692.split)-(conset1)-(minset1)-(8.0) (SystemsBioinformatics/cbmpy), a genome-scale metabolic model of an organism or community that the file does not name: 16 reactions and 23 genes.
The model file names no subsystems; reactions are grouped by the subsystem or pathway that their identifiers have in BiGG, VMH, KEGG or MetaCyc, so a group may be only a fragment of its pathway.

- Acetaldehyde + H2O + NAD+ -> Acetate + 2 H+ + NADH in the cytosol. Aldehyde dehydrogenase (acetaldehyde, NAD) (EC 1.2.1.3, 1.2.1.5), encoded by Mbar_A2387.
- L-Fuculose 1-phosphate <-> Dihydroxyacetone phosphate + L-Lactaldehyde in the cytosol. L-fuculose 1-phosphate aldolase (EC 4.1.2.17), encoded by Mbar_A1249.
- Dihydroxyacetone phosphate + H2O -> Dihydroxyacetone + Phosphate in the cytosol. Alkaline phosphatase (EC 3.1.3, 3.1.3.1, 3.1.3.2), encoded by Mbar_A1231.
- L-Arginine + H2O <-> L-Citrulline + Ammonium in the cytosol. Arginine deiminase (EC 3.5.3.6), encoded by Mbar_A1693.
- ATP + D-Fructose -> ADP + D-Fructose 6-phosphate + H+ in the cytosol. Hexokinase (D-fructose:ATP) (EC 2.7.1.1, 2.7.1.4), encoded by Mbar_A2838.
- D-Mannose 6-phosphate <-> D-Fructose 6-phosphate in the cytosol. Mannose-6-phosphate isomerase (EC 5.3.1.8), encoded by Mbar_A3140.
- UDPglucose -> Glycogen + H+ + UDP in the cytosol. Glycogen synthase UDPGlc, encoded by Mbar_A0296.
- Glycogen + H2O -> D-Glucose in the cytosol. Glucan 1 4 alpha glucosidase, encoded by Mbar_A2517 or Mbar_A1916 or Mbar_A0540.
- ATP + D-Ribose -> ADP + H+ + Alpha-D-Ribose 5-phosphate in the cytosol. Ribokinase (EC 2.7.1.15), encoded by Mbar_A2903.
- 2-Phosphoglycolate + H2O -> Glycolate + Phosphate in the cytosol. Phosphoglycolate phosphatase (EC 3.1.3.18), encoded by Mbar_A2726 or Mbar_A2894.
- ATP + CoA + Phenylacetic acid -> AMP + Phenylacetyl-CoA + Diphosphate in the cytosol. Phenylacetate-CoA ligase (EC 6.2.1.30), encoded by Mbar_A2986.
- D-Mannose 1-phosphate <-> D-Mannose 6-phosphate in the cytosol. Phosphomannomutase (EC 5.4.2.8), encoded by Mbar_A2225 or Mbar_A0721.
- D-Glucose 1-phosphate <-> D-Glucose 6-phosphate in the cytosol. Phosphoglucomutase (EC 5.4.2.2, 5.4.2.5, 5.4.2.8), encoded by Mbar_A0192 or Mbar_A0742.
- ADP + Propanoyl phosphate <-> ATP + Propionate (n-C3:0) in the cytosol. Propionate kinase (EC 2.7.2.15), encoded by Mbar_A1820.
- ATP + CoA + Propionate (n-C3:0) <-> ADP + Phosphate + Propanoyl-CoA in the cytosol. Acetate-CoA ligase (ADP-forming) (EC 6.2.1.13), encoded by Mbar_A3662.
- UDPglucose <-> UDPgalactose in the cytosol. UDPglucose 4-epimerase (EC 5.1.3.2), encoded by Mbar_A1144 or Mbar_A0021 or Mbar_A1122.

Subsystem: Alternate Carbon Metabolism